zeta_proteobacterium_SCGC_AB-137-I08_SEED_model (sandialabs/RetSynth): Fatty acid biosynthesis
Organism: an organism or community that the file does not name
24 reactions and 12 genes.
The model file names no subsystems; reactions are grouped by the subsystem or pathway that their identifiers have in BiGG, VMH, KEGG or MetaCyc, so a group may be only a fragment of its pathway.

- H+ + NADH + (2E)-Hexadecenoyl-[acp] -> hexadecanoyl-acp + NAD in the cytosol_0. Hexadecanoyl-[acyl-carrier protein]:malonyl-CoA (EC 1.3.1.9), encoded by kb|g.29778.CDS.1109.
- (R)-3-Hydroxyoctanoyl-[acyl-carrier protein] + NADP <-> H+ + 3-oxooctanoyl-acp + NADPH in the cytosol_0. (3R)-3-Hydroxyoctanoyl-[acyl-carrier-protein]:NADP+ oxidoreductase (EC 2.3.1.86), encoded by kb|g.29778.CDS.1505 or kb|g.29778.CDS.1700 or kb|g.29778.CDS.937 or kb|g.29778.CDS.584 or kb|g.29778.CDS.926 or kb|g.29778.CDS.1653 or kb|g.29778.CDS.648.
- H+ + (2E)-Dodecenoyl-[acp] + NADH -> Dodecanoyl-ACP + NAD in the cytosol_0. Dodecanoyl-[acyl-carrier protein]:malonyl-CoA (EC 1.3.1.9), encoded by kb|g.29778.CDS.1109.
- H+ + Malonyl-acyl-carrierprotein- + Dodecanoyl-ACP <-> ACP + CO2 + 3-oxotetradecanoyl-acp in the cytosol_0. dodecanoyl-[acyl-carrier-protein]:malonyl-[acyl-carrier-protein] (EC 2.3.1.86), encoded by unknown gene and kb|g.29778.CDS.329.
- HMA + NADP <-> H+ + 3-oxotetradecanoyl-acp + NADPH in the cytosol_0. (3R)-3-Hydroxytetradecanoyl-[acyl-carrier-protein]:NADP+ (EC 2.3.1.86), encoded by kb|g.29778.CDS.1505 or kb|g.29778.CDS.1700 or kb|g.29778.CDS.937 or kb|g.29778.CDS.584 or kb|g.29778.CDS.926 or kb|g.29778.CDS.1653 or kb|g.29778.CDS.648.
- ACP + Acetyl-CoA <-> CoA + Acetyl-ACP in the cytosol_0. acetyl-CoA:[acyl-carrier-protein] S-acetyltransferase (EC 2.3.1.86), encoded by unknown gene and kb|g.29778.CDS.329.
- H+ + Malonyl-acyl-carrierprotein- + Acetyl-ACP <-> ACP + CO2 + Acetoacetyl-ACP in the cytosol_0. Acyl-[acyl-carrier-protein]:malonyl-[acyl-carrier-protein] (EC 2.3.1.86), encoded by unknown gene and kb|g.29778.CDS.329.
- NADP + (R)-3-Hydroxybutanoyl-[acyl-carrier protein] <-> H+ + Acetoacetyl-ACP + NADPH in the cytosol_0. (3R)-3-Hydroxybutanoyl-[acyl-carrier protein]:NADP+ oxidoreductase (EC 2.3.1.86), encoded by kb|g.29778.CDS.1505 or kb|g.29778.CDS.1700 or kb|g.29778.CDS.937 or kb|g.29778.CDS.584 or kb|g.29778.CDS.926 or kb|g.29778.CDS.1653 or kb|g.29778.CDS.648.
- H+ + NADH + But-2-enoyl-[acyl-carrier protein] -> Butyryl-ACP + NAD in the cytosol_0. Butyryl-[acyl-carrier protein]:malonyl-CoA (EC 1.3.1.9), encoded by kb|g.29778.CDS.1109.
- Butyryl-ACP + H+ + Malonyl-acyl-carrierprotein- -> ACP + CO2 + 3-Oxohexanoyl-[acp] in the cytosol_0. butyryl-[acyl-carrier protein]:malonyl-[acyl-carrier-protein] (EC 2.3.1.86), encoded by unknown gene and kb|g.29778.CDS.329.
- NADP + D-3-Hydroxyhexanoyl-[acp] <-> H+ + 3-Oxohexanoyl-[acp] + NADPH in the cytosol_0. (3R)-3-Hydroxyhexanoyl-[acyl-carrier-protein]:NADP+ oxidoreductase (EC 2.3.1.86), encoded by kb|g.29778.CDS.1505 or kb|g.29778.CDS.1700 or kb|g.29778.CDS.937 or kb|g.29778.CDS.584 or kb|g.29778.CDS.926 or kb|g.29778.CDS.1653 or kb|g.29778.CDS.648.
- NADP + D-3-Hydroxydodecanoyl-[acp] <-> 3-oxododecanoyl-acp + H+ + NADPH in the cytosol_0. (3R)-3-Hydroxydodecanoyl-[acyl-carrier-protein]:NADP+ oxidoreductase (EC 2.3.1.86), encoded by kb|g.29778.CDS.1505 or kb|g.29778.CDS.1700 or kb|g.29778.CDS.937 or kb|g.29778.CDS.584 or kb|g.29778.CDS.926 or kb|g.29778.CDS.1653 or kb|g.29778.CDS.648.
- R-3-hydroxypalmitoyl-acyl-carrierprotein- + NADP <-> 3-oxohexadecanoyl-acp + H+ + NADPH in the cytosol_0. (3R)-3-Hydroxypalmitoyl-[acyl-carrier-protein]:NADP+ oxidoreductase (EC 2.3.1.86), encoded by kb|g.29778.CDS.1505 or kb|g.29778.CDS.1700 or kb|g.29778.CDS.937 or kb|g.29778.CDS.584 or kb|g.29778.CDS.926 or kb|g.29778.CDS.1653 or kb|g.29778.CDS.648.
- (2E)-Octenoyl-[acp] + H+ + NADH -> Octanoyl-ACP + NAD in the cytosol_0. Octanoyl-[acyl-carrier protein]:malonyl-CoA (EC 1.3.1.9), encoded by kb|g.29778.CDS.1109.
- H+ + Malonyl-acyl-carrierprotein- + Octanoyl-ACP -> ACP + CO2 + 3-oxodecanoyl-acp in the cytosol_0. Octanoyl-[acyl-carrier protein]:malonyl-[acyl-carrier-protein] (EC 2.3.1.86), encoded by unknown gene and kb|g.29778.CDS.329.
- (R)-3-Hydroxydecanoyl-[acyl-carrier protein] + NADP <-> H+ + 3-oxodecanoyl-acp + NADPH in the cytosol_0. (3R)-3-Hydroxydecanoyl-[acyl-carrier-protein]:NADP+ oxidoreductase (EC 2.3.1.86), encoded by kb|g.29778.CDS.1505 or kb|g.29778.CDS.1700 or kb|g.29778.CDS.937 or kb|g.29778.CDS.584 or kb|g.29778.CDS.926 or kb|g.29778.CDS.1653 or kb|g.29778.CDS.648.
- NAD + Myristoyl-ACP <-> H+ + (2E)-Tetradecenoyl-[acp] + NADH in the cytosol_0. Tetradecanoyl-[acyl-carrier protein]:malonyl-CoA (EC 1.3.1.9), encoded by kb|g.29778.CDS.1109.
- (2E)-Tetradecenoyl-[acp] + H2O -> HMA in the cytosol_0. (3R)-3-Hydroxypalmitoyl-[acyl-carrier-protein] hydro-lyase (EC 2.3.1.86), encoded by unknown gene.
- H+ + NADH + (2E)-Hexenoyl-[acp] -> Hexanoyl-ACP + NAD in the cytosol_0. Hexanoyl-[acyl-carrier protein]:malonyl-CoA (EC 1.3.1.9), encoded by kb|g.29778.CDS.1109.
- H+ + Hexanoyl-ACP + Malonyl-acyl-carrierprotein- -> ACP + CO2 + 3-oxooctanoyl-acp in the cytosol_0. hexanoyl-[acyl-carrier protein]:malonyl-[acyl-carrier-protein] (EC 2.3.1.86), encoded by unknown gene and kb|g.29778.CDS.329.
- H+ + Malonyl-acyl-carrierprotein- + Myristoyl-ACP -> ACP + 3-oxohexadecanoyl-acp + CO2 in the cytosol_0. Tetradecanoyl-[acyl-carrier protein]:malonyl-[acyl-carrier-protein] (EC 2.3.1.86), encoded by unknown gene and kb|g.29778.CDS.329.
- H+ + ATP + Palmitate + CoA -> Palmitoyl-CoA + AMP + PPi in the cytosol_0. Palmitate:CoA ligase (AMP-forming) (EC 6.2.1.3), encoded by kb|g.29778.CDS.2082 or kb|g.29778.CDS.245 or kb|g.29778.CDS.626.
- (2E)-Decenoyl-[acp] + H+ + NADH -> Decanoyl-ACP + NAD in the cytosol_0. Decanoyl-[acyl-carrier protein]:malonyl-CoA (EC 1.3.1.9), encoded by kb|g.29778.CDS.1109.
- Decanoyl-ACP + H+ + Malonyl-acyl-carrierprotein- -> 3-oxododecanoyl-acp + ACP + CO2 in the cytosol_0. Decanoyl-[acyl-carrier protein]:malonyl-[acyl-carrier-protein] (EC 2.3.1.86), encoded by unknown gene and kb|g.29778.CDS.329.

Genes: kb|g.29778.CDS.1109, kb|g.29778.CDS.1505, kb|g.29778.CDS.1700, kb|g.29778.CDS.937, kb|g.29778.CDS.584, kb|g.29778.CDS.926, kb|g.29778.CDS.1653, kb|g.29778.CDS.648, kb|g.29778.CDS.329, kb|g.29778.CDS.2082, kb|g.29778.CDS.245, kb|g.29778.CDS.626